One subsystem of SRR9222178.asm1 (Gibbons-Lab/2021_microbiome_course_data), a genome-scale metabolic model of an organism or community that the file does not name: 5 reactions and 6 genes.
The model file names no subsystems; reactions are grouped by the subsystem or pathway that their identifiers have in BiGG, VMH, KEGG or MetaCyc, so a group may be only a fragment of its pathway.

1. 1,3-propanediol dehydrogenase, EC 1.1.1.202
   3-Hydroxypropanal + H+ + NADH <=> 1,3-Propanediol + NAD+  (cytosol)
   Genes: k141_137_3

2. Fumarate reductase / succinate dehydrogenase (irreversible) (periplasmic, membrane potential dissipating)
   2 H+ [periplasm] + Menaquinone 8 [cytosol] + Succinate [cytosol] => Fumarate [cytosol] + 2 H+ [cytosol] + Menaquinol 8 [cytosol]
   Genes: k141_190_10 and k141_190_11

3. Glycerol-3-phosphate dehydrogenase (FAD), EC 1.1.5.3, 1.1.99.5
   FAD + Glycerol 3-phosphate <=> Dihydroxyacetone phosphate + FADH2  (cytosol)
   Genes: k141_147_14

4. Inositol 2-dehydrogenase, EC 1.1.1.18
   Myo-Inositol + NAD+ => 2-Inosose + H+ + NADH  (cytosol)

5. Pyruvate,phosphate dikinase., EC 2.7.9.1
   ATP + Phosphate + Pyruvate => AMP + H+ + Phosphoenolpyruvate + Diphosphate  (cytosol)
   Genes: k141_0_62 or k141_216_21

Genes: k141_137_3, k141_190_10, k141_190_11, k141_147_14, k141_0_62, k141_216_21

Subsystem: Central Metabolism